Lactobacillus paralimentarius strain KACC 16343 (Tjmoutinho/Lactobacillus): Amino sugar and nucleotide sugar metabolism
Organism: Companilactobacillus paralimentarius
13 reactions and 13 genes.
The model file names no subsystems; reactions are grouped by the subsystem or pathway that their identifiers have in BiGG, VMH, KEGG or MetaCyc, so a group may be only a fragment of its pathway.

reaction | equation | compartment | EC | gene rule | PMID
ATP:L-arabinose 1-phosphotransferase | ATP + L-Arabinose ⇌ ADP + H+ + beta-L-Arabinose 1-phosphate | cytosol | 2.7.1.46 | 83526_._4_._peg_._249 | -
CDP-3,6-dideoxy-D-glucose 2-epimerase | CDPparatose ⇌ CDPtyvelose | cytosol | 5.1.3.10 | 83526_._4_._peg_._1174 | -
N-Acetyl-D-glucosamine 6-phosphate 2-epimerase | N-Acetyl-D-glucosamine 6-phosphate ⇌ N-Acetylmannosamine 6-phosphate | cytosol | 5.1.3.9 | 83526_._4_._peg_._771 | -
ATP:N-acyl-D-mannosamine 6-phosphotransferase | ATP + N-Acetyl-D-mannosamine ⇌ ADP + H+ + N-Acetylmannosamine 6-phosphate | cytosol | 2.7.1.60 | 83526_._4_._peg_._740 or 83526_._4_._peg_._743 | -
UDP-N-acetylmuramate:NADP+ oxidoreductase | NADP + UDP-MurNAc ⇌ NADPH + H+ + UDP-N-acetylglucosamine enolpyruvate | cytosol | 1.1.1.158, 1.3.1.98 | 83526_._4_._peg_._2230 | -
Phosphoenolpyruvate:UDP-N-acetyl-D-glucosamine 1-carboxyvinyl-transferase | UDP-N-acetylglucosamine + Phosphoenolpyruvate ⇌ Phosphate + UDP-N-acetylglucosamine enolpyruvate | cytosol | 2.5.1.7 | 83526_._4_._peg_._584 or 83526_._4_._peg_._832 | -
Acetyl-CoA:D-glucosamine-1-phosphate N-acetyltransferase | Acetyl-CoA + D-Glucosamine1-phosphate → CoA + H+ + N-Acetyl-D-glucosamine1-phosphate | cytosol | 2.3.1.157 | 83526_._4_._peg_._822 and 83526_._4_._peg_._822 | -
UTP:N-acetyl-alpha-D-glucosamine-1-phosphate uridylyltransferase | UTP + N-Acetyl-D-glucosamine1-phosphate ⇌ PPi + UDP-N-acetylglucosamine | cytosol | 2.7.7.23 | 83526_._4_._peg_._822 and 83526_._4_._peg_._822 | -
UDP-N-acetyl-D-glucosamine 2-epimerase | H2O + UDP-N-acetylglucosamine → UDP + N-Acetyl-D-mannosamine | cytosol | 3.2.1.183, 5.1.3.14 | 83526_._4_._peg_._1174 | -
UDP-N-acetyl-D-glucosamine 4-epimerase | UDP-N-acetylglucosamine ⇌ UDP-N-acetyl-D-galactosamine | cytosol | 5.1.3.2, 5.1.3.7 | 83526_._4_._peg_._2655 | -
UDP-N-acetyl-D-glucosamine 2-epimerase | UDP-N-acetylglucosamine ⇌ UDP-N-acetyl-D-mannosamine | cytosol | 5.1.3.14 | 83526_._4_._peg_._1174 | -
D-Glucosamine 1-phosphate 1,6-phosphomutase | D-Glucosamine1-phosphate ⇌ D-Glucosamine phosphate | cytosol | 5.4.2.10 | 83526_._4_._peg_._1325 or 83526_._4_._peg_._2234 | -
D-glucosamine-6-phosphate aminohydrolase (ketol isomerizing) | H2O + D-Glucosamine phosphate → NH3 + D-fructose-6-phosphate | cytosol | 3.5.99.6 | 83526_._4_._peg_._1623 | -